# Metabolic pathways - Alkalihalophilus pseudofirmus (part 4 of 8)
KEGG pathway bpf01100
Organism: Alkalihalophilus pseudofirmus (Prokaryotes > Bacteria > Bacilli > Alkalihalophilus)
Genes are placed on KEGG's reference pathway by orthology. The organism may not use every step.

C10-C20 isoprenoid biosynthesis, bacteria (module M00364, complete in this genome)
Step 1: Dimethylallyl diphosphate + Isopentenyl diphosphate <=> Geranyl diphosphate. Dimethylallyl diphosphate + Isopentenyl diphosphate <=> Diphosphate + Geranyl diphosphate (R01658, EC 2.5.1.1). Catalysed by geranylgeranyl diphosphate synthase, type II: ispA (BpOF4_01510).
Step 2: Geranyl diphosphate + Isopentenyl diphosphate <=> trans,trans-Farnesyl diphosphate. Geranyl diphosphate + Isopentenyl diphosphate <=> Diphosphate + trans,trans-Farnesyl diphosphate (R02003, EC 2.5.1.10). Catalysed by geranylgeranyl diphosphate synthase, type II: ispA.
Step 3: trans,trans-Farnesyl diphosphate + Isopentenyl diphosphate <=> Geranylgeranyl diphosphate. trans,trans-Farnesyl diphosphate + Isopentenyl diphosphate <=> Diphosphate + Geranylgeranyl diphosphate (R02061, EC 2.5.1.29). Catalysed by geranylgeranyl diphosphate synthase, type II: ispA.

Proline biosynthesis, glutamate => proline (module M00015, complete in this genome)
Step 1: L-Glutamate <=> L-Glutamyl 5-phosphate. ATP + L-Glutamate <=> ADP + L-Glutamyl 5-phosphate (R00239, EC 2.7.2.11). Catalysed by glutamate 5-kinase: proB (BpOF4_14465).
Step 2: L-Glutamyl 5-phosphate <=> L-Glutamate 5-semialdehyde. L-Glutamate 5-semialdehyde + Orthophosphate + NADP+ <=> L-Glutamyl 5-phosphate + NADPH + H+ (R03313, EC 1.2.1.41). Catalysed by glutamate-5-semialdehyde dehydrogenase: proA (BpOF4_14460), proA (BpOF4_18680).
Step 3: L-Glutamate 5-semialdehyde <=> (S)-1-Pyrroline-5-carboxylate. L-Glutamate 5-semialdehyde <=> (S)-1-Pyrroline-5-carboxylate + H2O (R03314). Non-enzymatic.
Step 4: (S)-1-Pyrroline-5-carboxylate <=> L-Proline. Reaction R01251 (proC, proI), as in step 3 of module M00972.

Assimilatory nitrate reduction, nitrate => ammonia (module M00531, complete in this genome)
Step 1: Nitrate <=> Nitrite. Nitrite + Acceptor + H2O <=> Nitrate + Reduced acceptor (R00798, EC 1.7.99.-). Catalysed by assimilatory nitrate reductase catalytic subunit: nasC (BpOF4_05470).
Step 2: Nitrite <=> Ammonia. Ammonia + 3 NAD+ + 2 H2O <=> Nitrite + 3 NADH + 3 H+ (R00787, EC 1.7.1.4). Catalysed by nitrite reductase [NAD(P)H] small subunit: nasE (BpOF4_05570); nitrite reductase [NAD(P)H] large subunit: nasB (BpOF4_05475), nasD (BpOF4_05575). Alternatively: Ammonia + 3 NADP+ + 2 H2O <=> Nitrite + 3 NADPH + 3 H+ (R00789, EC 1.7.1.4). Catalysed by nitrite reductase [NAD(P)H] small subunit: nasE; nitrite reductase [NAD(P)H] large subunit: nasB, nasD.

Pyruvate oxidation, pyruvate => acetyl-CoA (module M00307, complete in this genome)
Step 1: Pyruvate + Thiamin diphosphate => 2-(alpha-Hydroxyethyl)thiamine diphosphate. Pyruvate + Thiamin diphosphate <=> 2-(alpha-Hydroxyethyl)thiamine diphosphate + CO2 (R00014, EC 1.2.4.1, 2.2.1.6). Catalysed by pyruvate dehydrogenase E1 component subunit alpha: pdhA (BpOF4_01080); pyruvate dehydrogenase E1 component subunit beta: pdhB (BpOF4_01075); acetolactate synthase I/II/III large subunit: ilvB, BpOF4_12525; acetolactate synthase I/III small subunit: ilvH.
Step 2: 2-(alpha-Hydroxyethyl)thiamine diphosphate + Enzyme N6-(lipoyl)lysine <=> [Dihydrolipoyllysine-residue acetyltransferase] S-acetyldihydrolipoyllysine + Thiamin diphosphate (R03270, EC 1.2.4.1). Catalysed by pyruvate dehydrogenase E1 component subunit alpha: pdhA; pyruvate dehydrogenase E1 component subunit beta: pdhB.
Step 3: [Dihydrolipoyllysine-residue acetyltransferase] S-acetyldihydrolipoyllysine => Acetyl-CoA + Enzyme N6-(dihydrolipoyl)lysine. Acetyl-CoA + Enzyme N6-(dihydrolipoyl)lysine <=> CoA + [Dihydrolipoyllysine-residue acetyltransferase] S-acetyldihydrolipoyllysine (R02569, EC 2.3.1.12). Catalysed by pyruvate dehydrogenase E2 component (dihydrolipoyllysine-residue acetyltransferase): pdhC (BpOF4_01070).
  Alternative to steps 1-3: Pyruvate <=> Acetyl-CoA. Pyruvate + CoA + NAD+ <=> Acetyl-CoA + CO2 + NADH + H+ (R00209, EC 1.2.1.104). Catalysed by pyruvate dehydrogenase E1 component subunit alpha: pdhA; pyruvate dehydrogenase E1 component subunit beta: pdhB; dihydrolipoyl dehydrogenase: pdhD, bfmBC, pdhD2; pyruvate dehydrogenase E2 component (dihydrolipoyllysine-residue acetyltransferase): pdhC. Alternatively: 2 Reduced ferredoxin + Acetyl-CoA + CO2 + 2 H+ <=> 2 Oxidized ferredoxin + Pyruvate + CoA (R01196, EC 1.2.7.11). Catalysed by 2-oxoglutarate/2-oxoacid ferredoxin oxidoreductase subunit alpha: porA; 2-oxoglutarate/2-oxoacid ferredoxin oxidoreductase subunit beta: porB.
Step 4: Enzyme N6-(dihydrolipoyl)lysine <=> Enzyme N6-(lipoyl)lysine. Reaction R07618 (pdhD, bfmBC, pdhD2), as in step 6 of module M00009.

Phosphatidylethanolamine (PE) biosynthesis, PA => PS => PE (module M00093, complete in this genome)
Step 1: Phosphatidate <=> CDP-diacylglycerol. CTP + Phosphatidate <=> Diphosphate + CDP-diacylglycerol (R01799, EC 2.7.7.41). Catalysed by phosphatidate cytidylyltransferase: cdsA (BpOF4_00020).
Step 2: CDP-diacylglycerol <=> Phosphatidylserine. CDP-diacylglycerol + L-Serine <=> CMP + Phosphatidylserine (R01800, EC 2.7.8.8). Catalysed by CDP-diacylglycerol---serine O-phosphatidyltransferase: pssA (BpOF4_13170).
Step 3: Phosphatidylserine <=> Phosphatidylethanolamine. Phosphatidylserine <=> Phosphatidylethanolamine + CO2 (R02055, EC 4.1.1.65). Catalysed by phosphatidylserine decarboxylase: psd (BpOF4_09810).

Arginine biosynthesis, ornithine => arginine (module M00844, complete in this genome)
Step 1: Carbamoyl phosphate + L-Ornithine <=> L-Citrulline. Carbamoyl phosphate + L-Ornithine <=> Orthophosphate + L-Citrulline (R01398, EC 2.1.3.3). Catalysed by ornithine carbamoyltransferase: argF (BpOF4_02155).
Step 2: L-Citrulline + L-Aspartate <=> N-(L-Arginino)succinate. ATP + L-Citrulline + L-Aspartate <=> AMP + Diphosphate + N-(L-Arginino)succinate (R01954, EC 6.3.4.5). Catalysed by argininosuccinate synthase: argG (BpOF4_03480).
Step 3: N-(L-Arginino)succinate <=> L-Arginine + Fumarate. N-(L-Arginino)succinate <=> Fumarate + L-Arginine (R01086, EC 4.3.2.1). Catalysed by argininosuccinate lyase: argH (BpOF4_03475).

Lipoic acid biosynthesis, animals and bacteria, octanoyl-ACP => dihydrolipoyl-H => dihydrolipoyl-E2 (module M00883, complete in this genome)
Step 1: Octanoyl-[acp] <=> [Glycine cleavage system H]-N6-octanoyl-L-lysine. Octanoyl-[acp] + Glycine cleavage system H <=> [Glycine cleavage system H]-N6-octanoyl-L-lysine + Acyl-carrier protein (R12428, EC 2.3.1.181). Catalysed by lipoyl(octanoyl) transferase: yqhM (BpOF4_01655).
Step 2: [Glycine cleavage system H]-N6-octanoyl-L-lysine <=> Dihydrolipoylprotein. [Glycine cleavage system H]-N6-octanoyl-L-lysine + [Fe-S] cluster scaffold protein carrying a [4Fe-4S]2+ cluster + 2 S-Adenosyl-L-methionine + 2 Reduced [2Fe-2S] ferredoxin + 8 H+ <=> Dihydrolipoylprotein + [Fe-S] cluster scaffold protein + 2 Hydrogen sulfide + 4 Fe2+ + 2 L-Methionine + 2 5'-Deoxyadenosine + 2 Oxidized [2Fe-2S] ferredoxin (R12424, EC 2.8.1.8). Catalysed by lipoyl synthase: BpOF4_04970.
Step 3: Dihydrolipoylprotein <=> Enzyme N6-(dihydrolipoyl)lysine. Dihydrolipoylprotein + Lipoyl-carrier protein E2 <=> Glycine cleavage system H + Enzyme N6-(dihydrolipoyl)lysine (R12432, EC 2.3.1.204). Catalysed by lipoyl-[GcvH]:protein N-lipoyltransferase: BpOF4_07200.

Cysteine biosynthesis, serine => cysteine (module M00021, complete in this genome)
Step 1: L-Serine <=> O-Acetyl-L-serine. L-Serine + Acetyl-CoA <=> O-Acetyl-L-serine + CoA (R00586, EC 2.3.1.30). Catalysed by serine O-acetyltransferase: cysE (BpOF4_08440).
Step 2: O-Acetyl-L-serine + Hydrogen sulfide <=> L-Cysteine. O-Acetyl-L-serine + Hydrogen sulfide <=> L-Cysteine + Acetate (R00897, EC 2.5.1.47). Catalysed by cysteine synthase: cysK (BpOF4_04030), cysK (BpOF4_08340), cysK (BpOF4_20154).

GABA biosynthesis, eukaryotes, putrescine => GABA (module M00135, complete in this genome)
Step 1: Putrescine <=> N-Acetylputrescine. Reaction R01156. No gene is listed for this step.
Step 2: N-Acetylputrescine <=> N4-Acetylaminobutanal. N-Acetylputrescine + H2O + Oxygen <=> N4-Acetylaminobutanal + Ammonia + Hydrogen peroxide (R04025, EC 1.4.3.4). Catalysed by monoamine oxidase: BpOF4_04265.
Step 3: N4-Acetylaminobutanal <=> 4-Acetamidobutanoate. N4-Acetylaminobutanal + NAD+ + H2O <=> 4-Acetamidobutanoate + NADH + H+ (R05050, EC 1.2.1.3). Catalysed by aldehyde dehydrogenase (NAD+): ywdH (BpOF4_10520), aldD (BpOF4_12550), BpOF4_16920.
Step 4: 4-Acetamidobutanoate <=> 4-Aminobutanoate. Reaction R01987. No gene is listed for this step.

Phosphate acetyltransferase-acetate kinase pathway, acetyl-CoA => acetate (module M00579, complete in this genome)
Step 1: Acetyl-CoA <=> Acetyl phosphate. Acetyl-CoA + Orthophosphate <=> CoA + Acetyl phosphate (R00230, EC 2.3.1.8). Catalysed by phosphate acetyltransferase: eutD (BpOF4_07210).
Step 2: Acetyl phosphate <=> Acetate. ATP + Acetate <=> ADP + Acetyl phosphate (R00315, EC 2.7.2.1). Catalysed by acetate kinase: ackA (BpOF4_03500).

UDP-GlcA/GalA biosynthesis, UDP-Glc => UDP-GlcA => UDP-GalA (module M00999, complete in this genome)
Step 1: UDP-glucose <=> UDP-glucuronate. UDP-glucose + H2O + 2 NAD+ <=> UDP-glucuronate + 2 NADH + 2 H+ (R00286, EC 1.1.1.22). Catalysed by UDPglucose 6-dehydrogenase: ugd (BpOF4_06530).
Step 2: UDP-glucuronate <=> UDP-D-galacturonate (R01385, EC 5.1.3.6). Catalysed by UDP-glucuronate 4-epimerase: BpOF4_06525.

UDP-ManNAcA biosynthesis, UDP-GlcNAc => UDP-ManNAcA (module M01014, complete in this genome)
Step 1: UDP-N-acetyl-alpha-D-glucosamine <=> UDP-N-acetyl-D-mannosamine (R00420, EC 5.1.3.14). Catalysed by UDP-N-acetylglucosamine 2-epimerase (non-hydrolysing): mnaA (BpOF4_06555), mna (BpOF4_06900).
Step 2: UDP-N-acetyl-D-mannosamine <=> UDP-N-acetyl-D-mannosaminouronate. UDP-N-acetyl-D-mannosamine + 2 NAD+ + H2O <=> UDP-N-acetyl-D-mannosaminouronate + 2 NADH + 2 H+ (R03317, EC 1.1.1.336). Catalysed by UDP-N-acetyl-D-mannosaminuronic acid dehydrogenase: BpOF4_06560.

Reductive citrate cycle (Arnon-Buchanan cycle) (module M00173, partly present)
Step 1: Acetyl-CoA <=> Pyruvate. Reaction R01196 (porA, porB), as in the alternative to steps 1-3 of module M00307.
Step 2: Pyruvate <=> Phosphoenolpyruvate. Reaction R00199 or R00206. No gene is listed for this step.
Step 3: Phosphoenolpyruvate <=> Oxaloacetate. Orthophosphate + Oxaloacetate <=> H2O + Phosphoenolpyruvate + CO2 (R00345, EC 4.1.1.31). Catalysed by phosphoenolpyruvate carboxylase: pepC (BpOF4_12860).
  Alternative to steps 2-3: Pyruvate <=> Oxaloacetate. ATP + Pyruvate + HCO3- <=> ADP + Orthophosphate + Oxaloacetate (R00344, EC 6.4.1.1). Catalysed by pyruvate carboxylase: pycA (BpOF4_00940).
Step 4: Oxaloacetate <=> (S)-Malate. Reaction R00342 (mdhA, mdhA2), as in step 10 of module M00009.
Step 5: (S)-Malate <=> Fumarate. Reaction R01082 (fumA, citG), as in step 9 of module M00009.
Step 6: Fumarate <=> Succinate. Reaction R02164 (sdhA, sdhB, sdhC), as in step 8 of module M00009.
Step 7: Succinate <=> Succinyl-CoA. Reaction R00405 (sucD, sucC), as in step 7 of module M00009.
Step 8: Succinyl-CoA <=> 2-Oxoglutarate. Reaction R01197 (porA, porB), as in the alternative to steps 4-5 of module M00009.
Step 9: 2-Oxoglutarate <=> Isocitrate. Reaction R00267 (icdA), as in step 3 of module M00009.
Step 10: Isocitrate <=> cis-Aconitate. Reaction R01900 (citB), as in step 2 of module M00009.
Step 11: cis-Aconitate <=> Citrate. Reaction R01325 (citB), as in step 2 of module M00009.
Step 12: Citrate <=> (3S)-Citryl-CoA. Reaction R01322. No gene is listed for this step.
Step 13: (3S)-Citryl-CoA <=> Oxaloacetate + Acetyl-CoA. Reaction R00354. No gene is listed for this step.

Pentose phosphate pathway (Pentose phosphate cycle) (module M00004, partly present)
Step 1: beta-D-Glucose 6-phosphate <=> D-Glucono-1,5-lactone 6-phosphate. Reaction R02736 or R10907. No gene is listed for this step.
Step 2: D-Glucono-1,5-lactone 6-phosphate <=> 6-Phospho-D-gluconate. Reaction R02035. No gene is listed for this step.
Step 3: 6-Phospho-D-gluconate <=> D-Ribulose 5-phosphate. 6-Phospho-D-gluconate + NADP+ <=> D-Ribulose 5-phosphate + CO2 + NADPH + H+ (R01528, EC 1.1.1.44). Catalysed by 6-phosphogluconate dehydrogenase: BpOF4_01170. Alternatively: 6-Phospho-D-gluconate + NAD+ <=> D-Ribulose 5-phosphate + CO2 + NADH + H+ (R10221, EC 1.1.1.343). Catalysed by 6-phosphogluconate dehydrogenase: BpOF4_01170.
Step 4: D-Ribulose 5-phosphate <=> D-Xylulose 5-phosphate. Reaction R01529 (rpeA), as in step 4 of module M00007.
Step 5: From the product of step 3: D-Ribulose 5-phosphate <=> D-Ribose 5-phosphate. Reaction R01056 (rpiB, BpOF4_06920), as in step 5 of module M00007.
Step 6: D-Ribose 5-phosphate + D-Xylulose 5-phosphate <=> Sedoheptulose 7-phosphate + D-Glyceraldehyde 3-phosphate. Reaction R01641 (tkt), as in step 3 of module M00007.
Step 7: Sedoheptulose 7-phosphate + D-Glyceraldehyde 3-phosphate <=> D-Erythrose 4-phosphate + D-Fructose 6-phosphate. Reaction R08575 (ywjH), as in step 2 of module M00007.
Step 8: D-Erythrose 4-phosphate + D-Xylulose 5-phosphate <=> D-Fructose 6-phosphate + D-Glyceraldehyde 3-phosphate. Reaction R01067 (tkt), as in step 1 of module M00007.
Step 9: D-Fructose 6-phosphate <=> alpha-D-Glucose 6-phosphate. Reaction R13199 (pgi), as in step 2 of module M00001.
Step 10: alpha-D-Glucose 6-phosphate <=> beta-D-Glucose 6-phosphate (R02739, EC 5.3.1.9). Catalysed by glucose-6-phosphate isomerase: pgi.

Lysine biosynthesis, acetyl-DAP pathway, aspartate => lysine (module M00525, partly present)
Step 1: L-Aspartate <=> 4-Phospho-L-aspartate. Reaction R00480 (lysC, yclM, dapG), as in step 1 of module M00017.
Step 2: 4-Phospho-L-aspartate <=> L-Aspartate 4-semialdehyde. Reaction R02291 (asd), as in step 2 of module M00017.
Step 3: L-Aspartate 4-semialdehyde <=> (2S,4S)-4-Hydroxy-2,3,4,5-tetrahydrodipicolinate. Reaction R10147 (dapA), as in step 3 of module M00527.
Step 4: (2S,4S)-4-Hydroxy-2,3,4,5-tetrahydrodipicolinate <=> 2,3,4,5-Tetrahydrodipicolinate. Reaction R04198 (dapB), as in step 4 of module M00527. Alternatively: Reaction R04199 (dapB), as in step 4 of module M00527.
Step 5: 2,3,4,5-Tetrahydrodipicolinate <=> N-Acetyl-L-2-amino-6-oxopimelate. 2,3,4,5-Tetrahydrodipicolinate + Acetyl-CoA + H2O <=> N-Acetyl-L-2-amino-6-oxopimelate + CoA (R04364, EC 2.3.1.89). Catalysed by tetrahydrodipicolinate N-acetyltransferase: dapH (BpOF4_01145).
Step 6: N-Acetyl-L-2-amino-6-oxopimelate <=> N6-Acetyl-LL-2,6-diaminoheptanedioate. Reaction R04467. No gene is listed for this step.
Step 7: N6-Acetyl-LL-2,6-diaminoheptanedioate <=> LL-2,6-Diaminoheptanedioate. N6-Acetyl-LL-2,6-diaminoheptanedioate + H2O <=> Acetate + LL-2,6-Diaminoheptanedioate (R02733, EC 3.5.1.47). Catalysed by N-acetyldiaminopimelate deacetylase: BpOF4_01140.
Step 8: LL-2,6-Diaminoheptanedioate <=> meso-2,6-Diaminoheptanedioate. Reaction R02735 (dapF), as in step 6 of module M00527.
Step 9: meso-2,6-Diaminoheptanedioate <=> L-Lysine. Reaction R00451 (BpOF4_14880), as in step 7 of module M00527.

Lysine biosynthesis, succinyl-DAP pathway, aspartate => lysine (module M00016, partly present)
Step 1: L-Aspartate <=> 4-Phospho-L-aspartate. Reaction R00480 (lysC, yclM, dapG), as in step 1 of module M00017.
Step 2: 4-Phospho-L-aspartate <=> L-Aspartate 4-semialdehyde. Reaction R02291 (asd), as in step 2 of module M00017.
Step 3: L-Aspartate 4-semialdehyde <=> (2S,4S)-4-Hydroxy-2,3,4,5-tetrahydrodipicolinate. Reaction R10147 (dapA), as in step 3 of module M00527.
Step 4: (2S,4S)-4-Hydroxy-2,3,4,5-tetrahydrodipicolinate <=> 2,3,4,5-Tetrahydrodipicolinate. Reaction R04198 (dapB), as in step 4 of module M00527. Alternatively: Reaction R04199 (dapB), as in step 4 of module M00527.
Step 5: 2,3,4,5-Tetrahydrodipicolinate <=> N-Succinyl-2-L-amino-6-oxoheptanedioate. Reaction R04365. No gene is listed for this step.
Step 6: N-Succinyl-2-L-amino-6-oxoheptanedioate <=> N-Succinyl-LL-2,6-diaminoheptanedioate. N-Succinyl-LL-2,6-diaminoheptanedioate + 2-Oxoglutarate <=> N-Succinyl-2-L-amino-6-oxoheptanedioate + L-Glutamate (R04475, EC 2.6.1.17). Catalysed by acetylornithine/N-succinyldiaminopimelate aminotransferase: argD.
Step 7: N-Succinyl-LL-2,6-diaminoheptanedioate <=> LL-2,6-Diaminoheptanedioate. N-Succinyl-LL-2,6-diaminoheptanedioate + H2O <=> Succinate + LL-2,6-Diaminoheptanedioate (R02734, EC 3.5.1.18). Catalysed by succinyl-diaminopimelate desuccinylase: BpOF4_04035, BpOF4_10250.
Step 8: LL-2,6-Diaminoheptanedioate <=> meso-2,6-Diaminoheptanedioate. Reaction R02735 (dapF), as in step 6 of module M00527.
Step 9: meso-2,6-Diaminoheptanedioate <=> L-Lysine. Reaction R00451 (BpOF4_14880), as in step 7 of module M00527.

Heme biosynthesis, plants and bacteria, glutamate => heme (module M00121, partly present)
Step 1: L-Glutamate <=> L-Glutamyl-tRNA(Glu). tRNA(Glu) + L-Glutamate + ATP <=> L-Glutamyl-tRNA(Glu) + Diphosphate + AMP (R05578, EC 6.1.1.24). Catalysed by nondiscriminating glutamyl-tRNA synthetase: gltX (BpOF4_08435).
Step 2: L-Glutamyl-tRNA(Glu) <=> (S)-4-Amino-5-oxopentanoate. Reaction R04109 (hemA), as in step 1 of module M00926.
Step 3: (S)-4-Amino-5-oxopentanoate <=> 5-Aminolevulinate. Reaction R02272 (hemL, gsaB), as in step 2 of module M00926.
Step 4: 5-Aminolevulinate <=> Porphobilinogen. Reaction R00036 (alaD), as in step 3 of module M00926.
Step 5: Porphobilinogen <=> Hydroxymethylbilane. Reaction R00084 (hemC), as in step 4 of module M00926.
Step 6: Hydroxymethylbilane <=> Uroporphyrinogen III. Reaction R03165 (hemD, nasF), as in step 5 of module M00926.
Step 7: Uroporphyrinogen III <=> Coproporphyrinogen III. Reaction R03197 (hemE), as in step 6 of module M00926.
Step 8: Coproporphyrinogen III <=> Protoporphyrinogen IX. Reaction R03220 or R06895. No gene is listed for this step.
Step 9: Protoporphyrinogen IX <=> Protoporphyrin. Protoporphyrinogen IX + 3 Oxygen <=> Protoporphyrin + 3 Hydrogen peroxide (R03222, EC 1.3.3.4). Catalysed by protoporphyrinogen/coproporphyrinogen III oxidase: hemY.
Step 10: Protoporphyrin <=> Heme. Protoporphyrin + Fe2+ <=> Heme + 2 H+ (R00310, EC 4.98.1.1). Catalysed by protoporphyrin/coproporphyrin ferrochelatase: hemH2.

Pimeloyl-ACP biosynthesis, BioC-BioH pathway, malonyl-ACP => pimeloyl-ACP (module M00572, partly present)
Step 1: Malonyl-[acyl-carrier protein] <=> Malonyl-[acp] methyl ester. Reaction R09543. No gene is listed for this step.
Step 2: Malonyl-[acp] methyl ester <=> 3-Ketoglutaryl-[acp] methyl ester. Malonyl-[acp] methyl ester + Malonyl-[acyl-carrier protein] <=> 3-Ketoglutaryl-[acp] methyl ester + CO2 + Acyl-carrier protein (R10115, EC 2.3.1.179). Catalysed by 3-oxoacyl-[acyl-carrier-protein] synthase II: BpOF4_02085.
Step 3: 3-Ketoglutaryl-[acp] methyl ester <=> 3-Hydroxyglutaryl-[acp] methyl ester. 3-Ketoglutaryl-[acp] methyl ester + NADPH + H+ <=> 3-Hydroxyglutaryl-[acp] methyl ester + NADP+ (R10116, EC 1.1.1.100). Catalysed by 3-oxoacyl-[acyl-carrier protein] reductase: fabG, BpOF4_02390, BpOF4_10840, BpOF4_12445, sdr, BpOF4_16105, BpOF4_19620.
Step 4: 3-Hydroxyglutaryl-[acp] methyl ester <=> Enoylglutaryl-[acp] methyl ester. 3-Hydroxyglutaryl-[acp] methyl ester <=> Enoylglutaryl-[acp] methyl ester + H2O (R10117, EC 4.2.1.59). Catalysed by 3-hydroxyacyl-[acyl-carrier-protein] dehydratase: fabZ.
Step 5: Enoylglutaryl-[acp] methyl ester <=> Glutaryl-[acp] methyl ester. Enoylglutaryl-[acp] methyl ester + NADPH + H+ <=> Glutaryl-[acp] methyl ester + NADP+ (R10118, EC 1.3.1.10). Catalysed by enoyl-[acyl-carrier protein] reductase I: BpOF4_01810.
Step 6: Glutaryl-[acp] methyl ester <=> 3-Ketopimeloyl-[acp] methyl ester. Glutaryl-[acp] methyl ester + Malonyl-[acyl-carrier protein] <=> 3-Ketopimeloyl-[acp] methyl ester + CO2 + Acyl-carrier protein (R10119, EC 2.3.1.179). Catalysed by 3-oxoacyl-[acyl-carrier-protein] synthase II: BpOF4_02085.
Step 7: 3-Ketopimeloyl-[acp] methyl ester <=> 3-Hydroxypimeloyl-[acp] methyl ester. 3-Ketopimeloyl-[acp] methyl ester + NADPH + H+ <=> 3-Hydroxypimeloyl-[acp] methyl ester + NADP+ (R10120, EC 1.1.1.100). Catalysed by 3-oxoacyl-[acyl-carrier protein] reductase: fabG, BpOF4_02390, BpOF4_10840, BpOF4_12445, sdr, BpOF4_16105, BpOF4_19620.
Step 8: 3-Hydroxypimeloyl-[acp] methyl ester <=> Enoylpimeloyl-[acp] methyl ester. 3-Hydroxypimeloyl-[acp] methyl ester <=> Enoylpimeloyl-[acp] methyl ester + H2O (R10121, EC 4.2.1.59). Catalysed by 3-hydroxyacyl-[acyl-carrier-protein] dehydratase: fabZ.
Step 9: Enoylpimeloyl-[acp] methyl ester <=> Pimeloyl-[acyl-carrier protein] methyl ester. Enoylpimeloyl-[acp] methyl ester + NADPH + H+ <=> Pimeloyl-[acyl-carrier protein] methyl ester + NADP+ (R10122, EC 1.3.1.10). Catalysed by enoyl-[acyl-carrier protein] reductase I: BpOF4_01810.
Step 10: Pimeloyl-[acyl-carrier protein] methyl ester <=> Pimeloyl-[acyl-carrier protein]. Reaction R09725. No gene is listed for this step.

Leucine degradation, leucine => acetoacetate + acetyl-CoA (module M00036, partly present)
Step 1: L-Leucine <=> 4-Methyl-2-oxopentanoate. L-Leucine + 2-Oxoglutarate <=> 4-Methyl-2-oxopentanoate + L-Glutamate (R01090, EC 2.6.1.42). Catalysed by branched-chain amino acid aminotransferase: ilvE.
Step 2: 4-Methyl-2-oxopentanoate + Enzyme N6-(lipoyl)lysine => [Dihydrolipoyllysine-residue (2-methylpropanoyl)transferase] S-(3-methylbutanoyl)dihydrolipoyllysine. 4-Methyl-2-oxopentanoate + Thiamin diphosphate <=> 3-Methyl-1-hydroxybutyl-ThPP + CO2 (R07601, EC 1.2.4.4). Catalysed by 2-oxoisovalerate dehydrogenase E1 component subunit alpha: bfmBAA (BpOF4_01420); 2-oxoisovalerate dehydrogenase E1 component subunit beta: bfmBAB (BpOF4_01415). Then: 3-Methyl-1-hydroxybutyl-ThPP + Enzyme N6-(lipoyl)lysine <=> [Dihydrolipoyllysine-residue (2-methylpropanoyl)transferase] S-(3-methylbutanoyl)dihydrolipoyllysine + Thiamin diphosphate (R07602, EC 1.2.4.4). Catalysed by 2-oxoisovalerate dehydrogenase E1 component subunit alpha: bfmBAA; 2-oxoisovalerate dehydrogenase E1 component subunit beta: bfmBAB.
Step 3: [Dihydrolipoyllysine-residue (2-methylpropanoyl)transferase] S-(3-methylbutanoyl)dihydrolipoyllysine <=> 3-Methylbutanoyl-CoA + Enzyme N6-(dihydrolipoyl)lysine. 3-Methylbutanoyl-CoA + Enzyme N6-(dihydrolipoyl)lysine <=> CoA + [Dihydrolipoyllysine-residue (2-methylpropanoyl)transferase] S-(3-methylbutanoyl)dihydrolipoyllysine (R04097, EC 2.3.1.168). Catalysed by 2-oxoisovalerate dehydrogenase E2 component (dihydrolipoyl transacylase): bfmBB (BpOF4_01410).
Step 4: Enzyme N6-(dihydrolipoyl)lysine <=> Enzyme N6-(lipoyl)lysine. Reaction R07618 (pdhD, bfmBC, pdhD2), as in step 6 of module M00009.
Step 5: From the product of step 3: 3-Methylbutanoyl-CoA <=> 3-Methylcrotonyl-CoA. 3-Methylbutanoyl-CoA + FAD <=> 3-Methylcrotonyl-CoA + FADH2 (R04095, EC 1.3.8.7). Catalysed by acyl-CoA dehydrogenase: BpOF4_13525, BpOF4_18525.
Step 6: 3-Methylcrotonyl-CoA <=> 3-Methylglutaconyl-CoA. Reaction R04138. No gene is listed for this step.
Step 7: 3-Methylglutaconyl-CoA <=> (S)-3-Hydroxy-3-methylglutaryl-CoA. Reaction R02085. No gene is listed for this step.
Step 8: (S)-3-Hydroxy-3-methylglutaryl-CoA <=> Acetoacetate. (S)-3-Hydroxy-3-methylglutaryl-CoA <=> Acetyl-CoA + Acetoacetate (R01360, EC 4.1.3.4). Catalysed by hydroxymethylglutaryl-CoA lyase: yngG (BpOF4_11300).

Thiamine biosynthesis, prokaryotes, AIR (+ DXP/glycine) => TMP/TPP (module M00895, partly present)
Step 1: Sulfur-carrier protein <=> Adenylyl-[sulfur-carrier protein]. Reaction R07459. No gene is listed for this step.
Step 2: Adenylyl-[sulfur-carrier protein] <=> Thiocarboxy-[sulfur-carrier protein]. [Enzyme]-S-sulfanylcysteine + Adenylyl-[sulfur-carrier protein] + Reduced acceptor <=> AMP + Thiocarboxy-[sulfur-carrier protein] + [Enzyme]-cysteine + Acceptor (R07461, EC 2.8.1.4). Catalysed by tRNA uracil 4-sulfurtransferase: thiI (BpOF4_03555).
Step 3: New starting compound: Glycine <=> Iminoglycine. Glycine + Oxygen <=> Iminoglycine + Hydrogen peroxide (R07463, EC 1.4.3.19). Catalysed by glycine oxidase: thiO (BpOF4_14040).
Step 4: 1-Deoxy-D-xylulose 5-phosphate + Iminoglycine + Thiocarboxy-[sulfur-carrier protein] <=> 2-[(2R,5Z)-2-Carboxy-4-methylthiazol-5(2H)-ylidene]ethyl phosphate. 1-Deoxy-D-xylulose 5-phosphate + Iminoglycine + Thiocarboxy-[sulfur-carrier protein] <=> 2-[(2R,5Z)-2-Carboxy-4-methylthiazol-5(2H)-ylidene]ethyl phosphate + Sulfur-carrier protein + 2 H2O (R10247, EC 2.8.1.10). Catalysed by thiazole synthase: thiG (BpOF4_14035).
Step 5: 2-[(2R,5Z)-2-Carboxy-4-methylthiazol-5(2H)-ylidene]ethyl phosphate <=> 2-(2-Carboxy-4-methylthiazol-5-yl)ethyl phosphate. Reaction R09977. No gene is listed for this step.
Step 6: New starting compound: Aminoimidazole ribotide <=> 4-Amino-2-methyl-5-(phosphooxymethyl)pyrimidine. Aminoimidazole ribotide + S-Adenosyl-L-methionine <=> 4-Amino-2-methyl-5-(phosphooxymethyl)pyrimidine + 5'-Deoxyadenosine + L-Methionine + Formate + CO (R03472, EC 4.1.99.17). Catalysed by phosphomethylpyrimidine synthase: thiC (BpOF4_07470).
Step 7: 4-Amino-2-methyl-5-(phosphooxymethyl)pyrimidine <=> 4-Amino-5-hydroxymethyl-2-methylpyrimidine diphosphate. Reaction R04509 (thiD), as in step 3 of module M00899.
Step 8: 4-Amino-5-hydroxymethyl-2-methylpyrimidine diphosphate + 2-(2-Carboxy-4-methylthiazol-5-yl)ethyl phosphate <=> Thiamin monophosphate. 4-Amino-5-hydroxymethyl-2-methylpyrimidine diphosphate + 2-(2-Carboxy-4-methylthiazol-5-yl)ethyl phosphate <=> Thiamin monophosphate + Diphosphate + CO2 (R10712, EC 2.5.1.3). Catalysed by thiamine-phosphate pyrophosphorylase: thiE.
Step 9: Thiamin monophosphate <=> Thiamin diphosphate. ATP + Thiamin monophosphate <=> ADP + Thiamin diphosphate (R00617, EC 2.7.4.16). Catalysed by thiamine-monophosphate kinase: thiL (BpOF4_09245).

Methylcitrate cycle (module M00982, partly present)
Step 1: Oxaloacetate + Propanoyl-CoA <=> 2-Methylcitrate. 2-Methylcitrate + CoA <=> Propanoyl-CoA + Oxaloacetate + H2O (R00931, EC 2.3.3.5). Catalysed by 2-methylcitrate synthase: citZ.
Step 2: 2-Methylcitrate <=> 2-Methyl-trans-aconitate. Reaction R11263. No gene is listed for this step.
Step 3: 2-Methyl-trans-aconitate <=> (Z)-But-2-ene-1,2,3-tricarboxylate. Reaction R11264. No gene is listed for this step.
Step 4: (Z)-But-2-ene-1,2,3-tricarboxylate <=> (2S,3R)-3-Hydroxybutane-1,2,3-tricarboxylate. (2S,3R)-3-Hydroxybutane-1,2,3-tricarboxylate <=> (Z)-But-2-ene-1,2,3-tricarboxylate + H2O (R04425, EC 4.2.1.99). Catalysed by aconitate hydratase A / 2-methylisocitrate dehydratase: citB.
Step 5: (2S,3R)-3-Hydroxybutane-1,2,3-tricarboxylate <=> Succinate. (2S,3R)-3-Hydroxybutane-1,2,3-tricarboxylate <=> Pyruvate + Succinate (R00409, EC 4.1.3.30). Catalysed by isocitrate/methylisocitrate lyase: aceA.
Step 6: Succinate <=> Fumarate. Reaction R02164 (sdhA, sdhB, sdhC), as in step 8 of module M00009.
Step 7: Fumarate <=> (S)-Malate. Reaction R01082 (fumA, citG), as in step 9 of module M00009.
Step 8: (S)-Malate <=> Oxaloacetate. Reaction R00342 (mdhA, mdhA2), as in step 10 of module M00009. Alternatively: Reaction R00361 (mqoA), as in step 10 of module M00009.

Tryptophan biosynthesis, chorismate => tryptophan (module M00023, partly present)
Step 1: Chorismate <=> Anthranilate. Chorismate + Ammonia <=> Anthranilate + Pyruvate + H2O (R00985, EC 4.1.3.27). Catalysed by anthranilate synthase component I: trpE (BpOF4_15455). Alternatively: Chorismate + L-Glutamine <=> Anthranilate + Pyruvate + L-Glutamate (R00986, EC 4.1.3.27). Catalysed by anthranilate synthase component I: trpE.
Step 2: Anthranilate <=> N-(5-Phospho-D-ribosyl)anthranilate. N-(5-Phospho-D-ribosyl)anthranilate + Diphosphate <=> Anthranilate + 5-Phospho-alpha-D-ribose 1-diphosphate (R01073, EC 2.4.2.18). Catalysed by anthranilate phosphoribosyltransferase: trpD (BpOF4_15460).
Step 3: N-(5-Phospho-D-ribosyl)anthranilate <=> 1-(2-Carboxyphenylamino)-1-deoxy-D-ribulose 5-phosphate (R03509, EC 5.3.1.24). Catalysed by phosphoribosylanthranilate isomerase: trpF (BpOF4_15470).
Step 4: 1-(2-Carboxyphenylamino)-1-deoxy-D-ribulose 5-phosphate <=> Indoleglycerol phosphate. 1-(2-Carboxyphenylamino)-1-deoxy-D-ribulose 5-phosphate <=> Indoleglycerol phosphate + CO2 + H2O (R03508, EC 4.1.1.48). Catalysed by indole-3-glycerol phosphate synthase: trpC (BpOF4_15465).
Step 5: Indoleglycerol phosphate <=> L-Tryptophan. L-Serine + Indoleglycerol phosphate <=> L-Tryptophan + D-Glyceraldehyde 3-phosphate + H2O (R02722, EC 4.2.1.20). Catalysed by tryptophan synthase alpha chain: trpA (BpOF4_15480); tryptophan synthase beta chain: trpB (BpOF4_15475).

De novo pyrimidine biosynthesis, glutamine (+ PRPP) => UMP (module M00051, partly present)
Step 1: L-Glutamine <=> Carbamoyl phosphate. 2 ATP + L-Glutamine + HCO3- + H2O <=> 2 ADP + Orthophosphate + L-Glutamate + Carbamoyl phosphate (R00575, EC 6.3.5.5). Catalysed by carbamoyl-phosphate synthase large subunit: carB (BpOF4_00535), carB2 (BpOF4_02160); carbamoyl-phosphate synthase small subunit: carA (BpOF4_00540), carA2 (BpOF4_02165).
Step 2: Carbamoyl phosphate <=> N-Carbamoyl-L-aspartate. Carbamoyl phosphate + L-Aspartate <=> Orthophosphate + N-Carbamoyl-L-aspartate (R01397, EC 2.1.3.2). Catalysed by aspartate carbamoyltransferase catalytic subunit: pyrB (BpOF4_00550).
Step 3: N-Carbamoyl-L-aspartate <=> (S)-Dihydroorotate. (S)-Dihydroorotate + H2O <=> N-Carbamoyl-L-aspartate (R01993, EC 3.5.2.3). Catalysed by dihydroorotase: pyrC (BpOF4_00545).
Step 4: (S)-Dihydroorotate <=> Orotate. (S)-Dihydroorotate + NAD+ <=> Orotate + H+ + NADH (R01869, EC 1.3.1.14). Catalysed by dihydroorotate dehydrogenase electron transfer subunit: pyrK (BpOF4_00530); dihydroorotate dehydrogenase (NAD+) catalytic subunit: pyrD (BpOF4_00525).
Step 5: Orotate + 5-Phospho-alpha-D-ribose 1-diphosphate <=> Orotidine 5'-phosphate. Orotidine 5'-phosphate + Diphosphate <=> Orotate + 5-Phospho-alpha-D-ribose 1-diphosphate (R01870, EC 2.4.2.10). Catalysed by orotate phosphoribosyltransferase: pyrE (BpOF4_00515).
Step 6: Orotidine 5'-phosphate <=> UMP. Orotidine 5'-phosphate <=> UMP + CO2 (R00965, EC 4.1.1.23). Catalysed by orotidine-5'-phosphate decarboxylase: pyrF (BpOF4_00520).

NAD biosynthesis, tryptophan => quinolinate => NAD (module M00912, partly present)
Step 1: L-Tryptophan <=> L-Formylkynurenine. L-Tryptophan + Oxygen <=> L-Formylkynurenine (R00678, EC 1.13.11.11). Catalysed by tryptophan 2,3-dioxygenase: kynA (BpOF4_10260).
Step 2: L-Formylkynurenine <=> L-Kynurenine. L-Formylkynurenine + H2O <=> Formate + L-Kynurenine (R01959, EC 3.5.1.9). Catalysed by arylformamidase: kynB (BpOF4_10265).
Step 3: L-Kynurenine <=> 3-Hydroxy-L-kynurenine. Reaction R01960. No gene is listed for this step.
Step 4: 3-Hydroxy-L-kynurenine <=> 3-Hydroxyanthranilate. 3-Hydroxy-L-kynurenine + H2O <=> 3-Hydroxyanthranilate + L-Alanine (R02668, EC 3.7.1.3). Catalysed by kynureninase: kynU (BpOF4_10270).
Step 5: 3-Hydroxyanthranilate <=> 2-Amino-3-carboxymuconate semialdehyde. Reaction R02665. No gene is listed for this step.
Step 6: 2-Amino-3-carboxymuconate semialdehyde <=> Quinolinate. Quinolinate + H2O <=> 2-Amino-3-carboxymuconate semialdehyde (R04293). Non-enzymatic.
Step 7: Quinolinate <=> Nicotinate D-ribonucleotide. Reaction R03348 (nadC), as in step 3 of module M00115.
Step 8: Nicotinate D-ribonucleotide <=> Deamino-NAD+. Reaction R03005 (nadD), as in step 4 of module M00115.
Step 9: Deamino-NAD+ <=> NAD+. Reaction R00189 (nadE), as in step 5 of module M00115.

Tryptophan metabolism, tryptophan => kynurenine => 2-aminomuconate (module M00038, partly present)
Step 1: L-Tryptophan <=> L-Formylkynurenine. Reaction R00678 (kynA), as in step 1 of module M00912.
Step 2: L-Formylkynurenine <=> L-Kynurenine. Reaction R01959 (kynB), as in step 2 of module M00912.
Step 3: L-Kynurenine <=> 3-Hydroxy-L-kynurenine. Reaction R01960. No gene is listed for this step.
